Pathway: Nucleotide metabolism - Bordetella pseudohinzii
KEGG pathway bpdz01232
Organism: Bordetella pseudohinzii (Prokaryotes > Bacteria > Betaproteobacteria > Bordetella)
Genes are placed on KEGG's reference pathway by orthology. The organism may not use every step.
Class: Pathway map

Deoxyribonucleotide biosynthesis, ADP/GDP/CDP/UDP => dATP/dGTP/dCTP/dUTP (module M00053, complete in this genome):
1) ADP => dADP. dADP + Thioredoxin disulfide + H2O <=> Thioredoxin + ADP (R02017, EC 1.17.4.1). Catalysed by ribonucleoside-diphosphate reductase alpha chain: BBN53_02580; ribonucleoside-diphosphate reductase beta chain: BBN53_02575.
2) dADP <=> dATP. ATP + dADP <=> ADP + dATP (R01137, EC 2.7.4.6). Catalysed by nucleoside-diphosphate kinase: BBN53_05340.
3) New starting compound: GDP => dGDP. dGDP + Thioredoxin disulfide + H2O <=> GDP + Thioredoxin (R02019, EC 1.17.4.1). Catalysed by ribonucleoside-diphosphate reductase alpha chain: BBN53_02580; ribonucleoside-diphosphate reductase beta chain: BBN53_02575.
4) dGDP <=> dGTP. ATP + dGDP <=> ADP + dGTP (R01857, EC 2.7.4.6). Catalysed by nucleoside-diphosphate kinase: BBN53_05340.
5) New starting compound: CDP => dCDP. dCDP + Thioredoxin disulfide + H2O <=> Thioredoxin + CDP (R02024, EC 1.17.4.1). Catalysed by ribonucleoside-diphosphate reductase alpha chain: BBN53_02580; ribonucleoside-diphosphate reductase beta chain: BBN53_02575.
6) dCDP <=> dCTP. ATP + dCDP <=> ADP + dCTP (R02326, EC 2.7.4.6). Catalysed by nucleoside-diphosphate kinase: BBN53_05340.
7) New starting compound: UDP <=> dUDP. dUDP + Thioredoxin disulfide + H2O <=> Thioredoxin + UDP (R02018, EC 1.17.4.1). Catalysed by ribonucleoside-diphosphate reductase alpha chain: BBN53_02580; ribonucleoside-diphosphate reductase beta chain: BBN53_02575.
8) dUDP <=> dUTP. ATP + dUDP <=> ADP + dUTP (R02331, EC 2.7.4.6). Catalysed by nucleoside-diphosphate kinase: BBN53_05340.

Pyrimidine deoxyribonucleotide biosynthesis, UDP => dTTP (module M00938, complete in this genome):
1) UDP <=> dUDP. Reaction R02018 (BBN53_02580, BBN53_02575), as in step 7 of module M00053.
2) dUDP <=> dUTP. Reaction R02331 (BBN53_05340), as in step 8 of module M00053.
3) dUTP => dUMP. dUTP + H2O <=> dUMP + Diphosphate (R02100, EC 3.6.1.23). Catalysed by dUTP diphosphatase: BBN53_12665.
4) dUMP => dTMP. dUMP + 5,10-Methylenetetrahydrofolate <=> Dihydrofolate + dTMP (R02101, EC 2.1.1.45). Catalysed by thymidylate synthase: BBN53_18210.
5) dTMP => dTDP. ATP + dTMP <=> ADP + dTDP (R02094, EC 2.7.4.9). Catalysed by dTMP kinase: BBN53_09190.
6) dTDP <=> dTTP. ATP + dTDP <=> ADP + dTTP (R02093, EC 2.7.4.6). Catalysed by nucleoside-diphosphate kinase: BBN53_05340.

Guanine ribonucleotide biosynthesis, IMP => GDP,GTP (module M00050, complete in this genome):
1) IMP => Xanthosine 5'-phosphate. IMP + NAD+ + H2O <=> Xanthosine 5'-phosphate + NADH + H+ (R01130, EC 1.1.1.205). Catalysed by IMP dehydrogenase: BBN53_12160.
2) Xanthosine 5'-phosphate => GMP. ATP + Xanthosine 5'-phosphate + Ammonia <=> AMP + Diphosphate + GMP (R01230, EC 6.3.5.2). Catalysed by GMP synthase (glutamine-hydrolysing): BBN53_09605, BBN53_12155. Alternatively: ATP + Xanthosine 5'-phosphate + L-Glutamine + H2O <=> AMP + Diphosphate + GMP + L-Glutamate (R01231, EC 6.3.5.2). Catalysed by GMP synthase (glutamine-hydrolysing): BBN53_09605, BBN53_12155.
3) GMP <=> GDP. ATP + GMP <=> ADP + GDP (R00332, EC 2.7.4.8). Catalysed by guanylate kinase: BBN53_10755.
4) GDP <=> GTP. ATP + GDP <=> ADP + GTP (R00330, EC 2.7.4.6). Catalysed by nucleoside-diphosphate kinase: BBN53_05340.

Pyrimidine ribonucleotide biosynthesis, UMP => UDP/UTP,CDP/CTP (module M00052, complete in this genome):
1) UMP <=> UDP. ATP + UMP <=> ADP + UDP (R00158, EC 2.7.4.22). Catalysed by uridylate kinase: BBN53_09040.
2) UDP <=> UTP. ATP + UDP <=> ADP + UTP (R00156, EC 2.7.4.6). Catalysed by nucleoside-diphosphate kinase: BBN53_05340.
3) UTP => CTP. ATP + UTP + Ammonia <=> ADP + Orthophosphate + CTP (R00571, EC 6.3.4.2). Catalysed by CTP synthase: BBN53_06175. Alternatively: ATP + UTP + L-Glutamine + H2O <=> ADP + Orthophosphate + CTP + L-Glutamate (R00573, EC 6.3.4.2). Catalysed by CTP synthase: BBN53_06175.
4) CTP <=> CDP. ATP + CDP <=> ADP + CTP (R00570, EC 2.7.4.6). Catalysed by nucleoside-diphosphate kinase: BBN53_05340.

Adenine ribonucleotide biosynthesis, IMP => ADP,ATP (module M00049, complete in this genome):
1) IMP => N6-(1,2-Dicarboxyethyl)-AMP. GTP + IMP + L-Aspartate <=> GDP + Orthophosphate + N6-(1,2-Dicarboxyethyl)-AMP (R01135, EC 6.3.4.4). Catalysed by adenylosuccinate synthase: BBN53_05410.
2) N6-(1,2-Dicarboxyethyl)-AMP => AMP. N6-(1,2-Dicarboxyethyl)-AMP <=> Fumarate + AMP (R01083, EC 4.3.2.2). Catalysed by adenylosuccinate lyase: BBN53_07540.
3) AMP <=> ADP. ATP + AMP <=> 2 ADP (R00127, EC 2.7.4.3). Catalysed by adenylate kinase: BBN53_07855.
4) ADP <=> ATP. ATP + NDP <=> ADP + Nucleoside triphosphate (R00331, EC 2.7.4.6). Catalysed by nucleoside-diphosphate kinase: BBN53_05340.

Adenine ribonucleotide degradation, AMP => Urate (module M00958, partly present):
1) AMP => IMP. Reaction R00181. No gene is listed for this step.
2) IMP => Inosine. IMP + H2O <=> Inosine + Orthophosphate (R01126, EC 3.1.3.5). Catalysed by 5'-nucleotidase: BBN53_19010; 5'/3'-nucleotidase: BBN53_10935; 5'-nucleotidase / UDP-sugar diphosphatase: BBN53_03660.
3) From the substrate of step 1: AMP => Adenosine. AMP + H2O <=> Adenosine + Orthophosphate (R00183, EC 3.1.3.5). Catalysed by 5'-nucleotidase: BBN53_19010; 5'/3'-nucleotidase: BBN53_10935; 5'-nucleotidase / UDP-sugar diphosphatase: BBN53_03660.
4) Adenosine => Inosine. Adenosine + H2O <=> Inosine + Ammonia (R01560, EC 3.5.4.4). Catalysed by purine-nucleoside/S-methyl-5'-thioadenosine phosphorylase / adenosine deaminase: BBN53_06415.
5) Inosine <=> Hypoxanthine. Inosine + Orthophosphate <=> Hypoxanthine + alpha-D-Ribose 1-phosphate (R01863, EC 2.4.2.1). Catalysed by purine-nucleoside/S-methyl-5'-thioadenosine phosphorylase / adenosine deaminase: BBN53_06415.
6) Hypoxanthine => Xanthine. Reaction R01768 or R01769. No gene is listed for this step.
7) Xanthine => Urate. Reaction R02103 or R02107. No gene is listed for this step.

Guanine ribonucleotide degradation, GMP => Urate (module M00959, partly present):
1) GMP => Guanosine. GMP + H2O <=> Guanosine + Orthophosphate (R01227, EC 3.1.3.5). Catalysed by 5'-nucleotidase: BBN53_19010; 5'/3'-nucleotidase: BBN53_10935; 5'-nucleotidase / UDP-sugar diphosphatase: BBN53_03660.
2) Guanosine <=> Guanine. Guanosine + Orthophosphate <=> Guanine + alpha-D-Ribose 1-phosphate (R02147, EC 2.4.2.1). Catalysed by purine-nucleoside/S-methyl-5'-thioadenosine phosphorylase / adenosine deaminase: BBN53_06415.
3) Guanine => Xanthine. Reaction R01676. No gene is listed for this step.
4) Xanthine => Urate. Reaction R02103 or R02107. No gene is listed for this step.

Further reactions:
AMP => Adenine. AMP + H2O <=> Adenine + D-Ribose 5-phosphate (R00182, EC 3.2.2.4). Catalysed by AMP nucleosidase: BBN53_10740.
Adenine <=> AMP. AMP + Diphosphate <=> Adenine + 5-Phospho-alpha-D-ribose 1-diphosphate (R00190, EC 2.4.2.7). Catalysed by adenine phosphoribosyltransferase: BBN53_01930.
Adenine => Hypoxanthine. Adenine + H2O <=> Hypoxanthine + Ammonia (R01244, EC 3.5.4.2). Catalysed by adenine deaminase: BBN53_04665.
dGTP => Deoxyguanosine. dGTP + H2O <=> Deoxyguanosine + Triphosphate (R01856, EC 3.1.5.1). Catalysed by dGTPase: BBN53_20320.
dGMP => Deoxyguanosine. dGMP + H2O <=> Deoxyguanosine + Orthophosphate (R01968, EC 3.1.3.5). Catalysed by 5'-nucleotidase: BBN53_19010; 5'/3'-nucleotidase: BBN53_10935; 5'-nucleotidase / UDP-sugar diphosphatase: BBN53_03660.
dGMP <=> dGDP. ATP + dGMP <=> ADP + dGDP (R02090, EC 2.7.4.8). Catalysed by guanylate kinase: BBN53_10755.
Cytosine => Uracil. Cytosine + H2O <=> Uracil + Ammonia (R00974, EC 3.5.4.1). Catalysed by cytosine/creatinine deaminase: BBN53_00180.
Uracil => UMP. UMP + Diphosphate <=> Uracil + 5-Phospho-alpha-D-ribose 1-diphosphate (R00966, EC 2.4.2.9). Catalysed by uracil phosphoribosyltransferase: BBN53_14435.
UMP => Uridine. UMP + H2O <=> Uridine + Orthophosphate (R00963, EC 3.1.3.5). Catalysed by 5'-nucleotidase: BBN53_19010; 5'/3'-nucleotidase: BBN53_10935; 5'-nucleotidase / UDP-sugar diphosphatase: BBN53_03660.
CMP => Cytidine. CMP + H2O <=> Cytidine + Orthophosphate (R00511, EC 3.1.3.5). Catalysed by 5'-nucleotidase: BBN53_19010; 5'/3'-nucleotidase: BBN53_10935; 5'-nucleotidase / UDP-sugar diphosphatase: BBN53_03660.
CMP <=> CDP. ATP + CMP <=> ADP + CDP (R00512, EC 2.7.4.25). Catalysed by CMP/dCMP kinase: BBN53_06640.
dUMP => dUDP. ATP + dUMP <=> ADP + dUDP (R02098, EC 2.7.4.9). Catalysed by dTMP kinase: BBN53_09190.
dUMP => Deoxyuridine. dUMP + H2O <=> Deoxyuridine + Orthophosphate (R02102, EC 3.1.3.5). Catalysed by 5'-nucleotidase: BBN53_19010; 5'/3'-nucleotidase: BBN53_10935; 5'-nucleotidase / UDP-sugar diphosphatase: BBN53_03660.
dCMP => Deoxycytidine. dCMP + H2O <=> Deoxycytidine + Orthophosphate (R01664, EC 3.1.3.5). Catalysed by 5'-nucleotidase: BBN53_19010; 5'/3'-nucleotidase: BBN53_10935; 5'-nucleotidase / UDP-sugar diphosphatase: BBN53_03660.
dCMP <=> dCDP. ATP + dCMP <=> ADP + dCDP (R01665, EC 2.7.4.25). Catalysed by CMP/dCMP kinase: BBN53_06640.
dCTP => dUTP. dCTP + H2O <=> dUTP + Ammonia (R02325, EC 3.5.4.13). Catalysed by dCTP deaminase: dcd (BBN53_18355).
dTMP => Thymidine. dTMP + H2O <=> Thymidine + Orthophosphate (R01569, EC 3.1.3.5). Catalysed by 5'-nucleotidase: BBN53_19010; 5'/3'-nucleotidase: BBN53_10935; 5'-nucleotidase / UDP-sugar diphosphatase: BBN53_03660.
Thymidine <=> Thymine. Thymidine + Orthophosphate <=> Thymine + 2-Deoxy-D-ribose 1-phosphate (R01570, EC 2.4.2.4). Catalysed by thymidine phosphorylase: BBN53_02845.
dTTP => dTMP. dTTP + H2O <=> dTMP + Diphosphate (R11323, EC 3.6.1.-). Catalysed by nucleoside triphosphate pyrophosphatase: BBN53_07160.
Adenosine <=> AMP. ATP + Adenosine <=> ADP + AMP (R00185, EC 2.7.1.20). Catalysed by adenosine kinase: BBN53_02535.
Adenosine <=> Adenine. Adenosine + Orthophosphate <=> Adenine + alpha-D-Ribose 1-phosphate (R01561, EC 2.4.2.1). Catalysed by purine-nucleoside/S-methyl-5'-thioadenosine phosphorylase / adenosine deaminase: BBN53_06415.
Xanthosine 5'-phosphate => Xanthosine. Xanthosine 5'-phosphate + H2O <=> Xanthosine + Orthophosphate (R02719, EC 3.1.3.5). Catalysed by 5'-nucleotidase: BBN53_19010; 5'/3'-nucleotidase: BBN53_10935; 5'-nucleotidase / UDP-sugar diphosphatase: BBN53_03660.
UTP => UMP. UTP + H2O <=> UMP + Diphosphate (R00662, EC 3.6.1.-). Catalysed by nucleoside triphosphate pyrophosphatase: BBN53_07160.
CTP => CMP. CTP + H2O <=> CMP + Diphosphate (R00515, EC 3.6.1.-). Catalysed by nucleoside triphosphate pyrophosphatase: BBN53_07160.
XTP => Xanthosine 5'-phosphate. XTP + H2O <=> Xanthosine 5'-phosphate + Diphosphate (R02720, EC 3.6.1.66). Catalysed by XTP/dITP diphosphohydrolase: BBN53_10695.
dIDP <=> dITP. ATP + dIDP <=> ADP + dITP (R03530, EC 2.7.4.6). Catalysed by nucleoside-diphosphate kinase: BBN53_05340.
dITP => 2'-Deoxyinosine 5'-phosphate. dITP + H2O <=> 2'-Deoxyinosine 5'-phosphate + Diphosphate (R03531, EC 3.6.1.66). Catalysed by XTP/dITP diphosphohydrolase: BBN53_10695.
2'-Deoxyinosine 5'-phosphate => Deoxyinosine. 2'-Deoxyinosine 5'-phosphate + H2O <=> Deoxyinosine + Orthophosphate (R12958, EC 3.1.3.5). Catalysed by 5'-nucleotidase: BBN53_19010; 5'/3'-nucleotidase: BBN53_10935; 5'-nucleotidase / UDP-sugar diphosphatase: BBN53_03660.
IDP <=> ITP. ATP + IDP <=> ADP + ITP (R00722, EC 2.7.4.6). Catalysed by nucleoside-diphosphate kinase: BBN53_05340.
dAMP <=> dADP. ATP + dAMP <=> ADP + dADP (R01547, EC 2.7.4.3). Catalysed by adenylate kinase: BBN53_07855.
dAMP => Deoxyadenosine. dAMP + H2O <=> Deoxyadenosine + Orthophosphate (R02088, EC 3.1.3.5). Catalysed by 5'-nucleotidase: BBN53_19010; 5'/3'-nucleotidase: BBN53_10935; 5'-nucleotidase / UDP-sugar diphosphatase: BBN53_03660.

Modules complete in this genome:
Adenine ribonucleotide biosynthesis, IMP => ADP,ATP (M00049)
Guanine ribonucleotide biosynthesis, IMP => GDP,GTP (M00050)
Pyrimidine ribonucleotide biosynthesis, UMP => UDP/UTP,CDP/CTP (M00052)
Deoxyribonucleotide biosynthesis, ADP/GDP/CDP/UDP => dATP/dGTP/dCTP/dUTP (M00053)
Pyrimidine deoxyribonucleotide biosynthesis, UDP => dTTP (M00938)
